One subsystem of panMegasphaera_elsdenii (korem-lab/pymgpipe), a genome-scale metabolic model of Megasphaera elsdenii: 10 reactions and 5 genes.

1. Aconitase, EC 4.2.1.3
   Citrate ⇌ Isocitrate  (cytosol)
   Genes: 907.4.852_2.peg

2. isocitrate dehydrogenase NAD, EC 1.1.1.286, 1.1.1.41
   Isocitrate + NAD+ ⇌ 2-Oxoglutarate + CO2 + NADH  (cytosol)
   Genes: 907.4.854_8.peg

3. Oxaloacetate synthase, reversible
   Citrate + CoA + H+ ⇌ Acetyl-CoA + H2O + Oxaloacetate  (cytosol)
   Genes: 907.4.853.peg

4. (S)-Malate:FAD oxidoreductase
   FAD + L-malate ⇌ FADH2 + Oxaloacetate  (cytosol)

5. ITP oxaloacetate carboxy lyase adding ITP phosphoenolpyruvate forming
   ITP(3-) + Oxaloacetate ⇌ CO2 + IDP(3-) + Phosphoenolpyruvate  (cytosol)

6. phosphoenolpyruvate carboxykinase, EC 4.1.1.49
   ATP + Oxaloacetate → ADP + CO2 + Phosphoenolpyruvate  (cytosol)
   Genes: 907.4.299_20.peg

7. fumarate reductase
   Fumarate + Ubiquinol-8 → Ubiquinone-8 + Succinate  (cytosol)

8. succinate dehydrogenase, EC 1.3.5.1
   FAD + Succinate ⇌ FADH2 + Fumarate  (cytosol)

9. Fumarase, EC 4.2.1.2
   Fumarate + H2O ⇌ L-malate  (cytosol)
   Genes: 907.4.1976_36.peg

10. succinyl-CoA synthetase (ADP-forming), EC 6.2.1.5
   ATP + CoA + Succinate ⇌ ADP + phosphate + Succinyl-CoA  (cytosol)

Genes: 907.4.852_2.peg, 907.4.1976_36.peg, 907.4.854_8.peg, 907.4.853.peg, 907.4.299_20.peg

Subsystem: Citric acid cycle